Cardiolipin Biosynthesis CL(18:2(9Z,12Z)/18:1(9Z)/20:2(11Z,14Z)/22:6(4Z,7Z,10Z,13Z,16Z,19Z)) (SMP0217495)

Organism: Homo sapiens
Category: Metabolic

Description:
Cardiolipin (CL) is an important component of the inner mitochondrial membrane where it constitutes about 20% of the total lipid composition. It is essential for the optimal function of numerous enzymes that are involved in mitochondrial energy metabolism (Wikipedia). Cardiolipin biosynthesis occurs mainly in the mitochondria, but there also exists an alternative synthesis route for CDP-diacylglycerol that takes place in the endoplasmic reticulum. This second route may supplement this pathway. All membrane-localized enzymes are coloured dark green in the image. First, dihydroxyacetone phosphate (or glycerone phosphate) from glycolysis is used by the cytosolic enzyme glycerol-3-phosphate dehydrogenase [NAD(+)] to synthesize sn-glycerol 3-phosphate. Second, the mitochondrial outer membrane enzyme glycerol-3-phosphate acyltransferase esterifies an acyl-group to the sn-1 position of sn-glycerol 3-phosphate to form 1-acyl-sn-glycerol 3-phosphate (lysophosphatidic acid or LPA). Third, the enzyme 1-acyl-sn-glycerol-3-phosphate acyltransferase converts LPA into phosphatidic acid (PA or 1,2-diacyl-sn-glycerol 3-phosphate) by esterifying an acyl-group to the sn-2 position of the glycerol backbone. PA is then transferred to the inner mitochondrial membrane to continue cardiolipin synthesis. Fourth, magnesium-dependent phosphatidate cytidylyltransferase catalyzes the conversion of PA into CDP-diacylglycerol. Fifth, CDP-diacylglycerol--glycerol-3-phosphate 3-phosphatidyltransferase synthesizes phosphatidylglycerophosphate (PGP). Sixth, phosphatidylglycerophosphatase and protein-tyrosine phosphatase dephosphorylates PGP to form phosphatidylglycerol (PG). Last, cardiolipin synthase catalyzes the synthesis of cardiolipin by transferring a phosphatidyl group from a second CDP-diacylglycerol to PG. It requires a divalent metal cation cofactor.

References:
PMID 16678169, PMID 21173190, PMID 22409430, PMID 18238778, PMID 16460752, PMID 24549054, PMID 7772607, PMID 14702039, PMID 17974005